# Metabolic pathways - Mycetocola spongiae (part 5 of 6)
KEGG pathway mspo01100
Organism: Mycetocola spongiae (Prokaryotes > Bacteria > Actinomycetota > Mycetocola)
Projected from a reference pathway through KEGG orthologs, so not all of it need apply to this organism.

Further reactions:
* Itaconate <=> Itaconyl-CoA. ATP + Itaconate + CoA <=> ADP + Orthophosphate + Itaconyl-CoA (R02404, EC 6.2.1.5). Catalysed by succinyl-CoA synthetase alpha subunit: sucD; succinyl-CoA synthetase beta subunit: sucC.
* D-Fructose 6-phosphate <=> D-Fructose 1,6-bisphosphate. Diphosphate + D-Fructose 6-phosphate <=> Orthophosphate + D-Fructose 1,6-bisphosphate (R00764, EC 2.7.1.90). Catalysed by ATP-dependent phosphofructokinase / diphosphate-dependent phosphofructokinase: KXZ72_05340.
* D-Ribulose 5-phosphate <=> D-Ribulose. ATP + D-Ribulose <=> ADP + D-Ribulose 5-phosphate (R01526, EC 2.7.1.47). Catalysed by D-ribulokinase: KXZ72_13060.
* GTP <=> Guanosine 3'-diphosphate 5'-triphosphate. ATP + GTP <=> AMP + Guanosine 3'-diphosphate 5'-triphosphate (R00429, EC 2.7.6.5). Catalysed by GTP diphosphokinase / guanosine-3',5'-bis(diphosphate) 3'-diphosphatase: KXZ72_02455; GTP pyrophosphokinase: KXZ72_11615.
* Guanosine 3'-diphosphate 5'-triphosphate <=> Guanosine 3',5'-bis(diphosphate). Guanosine 3'-diphosphate 5'-triphosphate + H2O <=> Guanosine 3',5'-bis(diphosphate) + Orthophosphate (R03409, EC 3.6.1.11, 3.6.1.40). Catalysed by exopolyphosphatase / guanosine-5'-triphosphate,3'-diphosphate pyrophosphatase: KXZ72_04030.
* Guanosine 3',5'-bis(diphosphate) <=> GDP. Guanosine 3',5'-bis(diphosphate) + H2O <=> GDP + Diphosphate (R00336, EC 3.1.7.2). Catalysed by GTP diphosphokinase / guanosine-3',5'-bis(diphosphate) 3'-diphosphatase: KXZ72_02455.
* GDP <=> GTP. GTP + Pyruvate <=> GDP + Phosphoenolpyruvate (R00430, EC 2.7.1.40). Catalysed by pyruvate kinase: pyk.
* Guanine <=> GMP. GMP + Diphosphate <=> Guanine + 5-Phospho-alpha-D-ribose 1-diphosphate (R01229, EC 2.4.2.8). Catalysed by hypoxanthine phosphoribosyltransferase: hpt (KXZ72_11085).
* Xanthine <=> Xanthosine 5'-phosphate. Xanthosine 5'-phosphate + Diphosphate <=> Xanthine + 5-Phospho-alpha-D-ribose 1-diphosphate (R02142, EC 2.4.2.8). Catalysed by hypoxanthine phosphoribosyltransferase: hpt.
* Xanthosine 5'-phosphate <=> Xanthosine. Xanthosine 5'-phosphate + H2O <=> Xanthosine + Orthophosphate (R02719, EC 3.1.3.5). Catalysed by 5'-nucleotidase: KXZ72_10360.
* Xanthosine <=> Xanthine. Xanthosine + Orthophosphate <=> Xanthine + alpha-D-Ribose 1-phosphate (R02297, EC 2.4.2.1). Catalysed by purine-nucleoside phosphorylase: KXZ72_06895.
* dGTP <=> dGMP. dGTP + H2O <=> dGMP + Diphosphate (R01855, EC 3.6.1.-). Catalysed by XTP/dITP diphosphohydrolase: rdgB (KXZ72_14345).
* dGTP <=> Deoxyguanosine. dGTP + H2O <=> Deoxyguanosine + Triphosphate (R01856, EC 3.1.5.1). Catalysed by dGTPase: KXZ72_01745, dgt (KXZ72_08340).
* Deoxyguanosine <=> dGMP. dGMP + H2O <=> Deoxyguanosine + Orthophosphate (R01968, EC 3.1.3.5). Catalysed by 5'-nucleotidase: KXZ72_10360.
* Deoxyguanosine <=> Guanine. Deoxyguanosine + Orthophosphate <=> Guanine + 2-Deoxy-D-ribose 1-phosphate (R01969, EC 2.4.2.1). Catalysed by purine-nucleoside phosphorylase: KXZ72_06895.
* Tetrahydrofolate <=> 10-Formyltetrahydrofolate. 10-Formyltetrahydrofolate + H2O <=> Formate + Tetrahydrofolate (R00944, EC 3.5.1.10). Catalysed by formyltetrahydrofolate deformylase: purU (KXZ72_12250).
* Folinic acid <=> 5,10-Methenyltetrahydrofolate. ATP + Folinic acid + H+ <=> ADP + Orthophosphate + 5,10-Methenyltetrahydrofolate (R02301, EC 6.3.3.2). Catalysed by 5-formyltetrahydrofolate cyclo-ligase: KXZ72_13030.
* Tetrahydrofolate <=> 10-Formyltetrahydrofolate. L-Methionyl-tRNA + 10-Formyltetrahydrofolate <=> Tetrahydrofolate + N-Formylmethionyl-tRNA (R03940, EC 2.1.2.9). Catalysed by methionyl-tRNA formyltransferase: fmt (KXZ72_02620).
* Tetrahydrofolate <=> 5,10-Methenyltetrahydrofolate. 5'-Phosphoribosylglycinamide + 5,10-Methenyltetrahydrofolate + H2O <=> 5'-Phosphoribosyl-N-formylglycinamide + Tetrahydrofolate (R04326, EC 2.1.2.2). Catalysed by phosphoribosylglycinamide formyltransferase 1: purN.
* L-Methionine <=> Methanethiol. O-Acetyl-L-homoserine + Methanethiol <=> L-Methionine + Acetate (R00651, EC 2.5.1.49). Catalysed by O-acetylhomoserine (thiol)-lyase: KXZ72_06265, KXZ72_13385.
* Thiosulfate <=> Sulfite. Thiosulfate + Cyanide ion <=> Sulfite + Thiocyanate (R01931, EC 2.8.1.1). Catalysed by thiosulfate/3-mercaptopyruvate sulfurtransferase: KXZ72_02240, KXZ72_13375.
* Adenylyl sulfate <=> P1,P4-Bis(5'-adenosyl)tetraphosphate. Adenylyl sulfate + ATP <=> Sulfate + P1,P4-Bis(5'-adenosyl)tetraphosphate (R01618, EC 2.7.7.53). Catalysed by ATP adenylyltransferase: KXZ72_02400.
* Adenosine <=> Adenine. Adenosine + Orthophosphate <=> Adenine + alpha-D-Ribose 1-phosphate (R01561, EC 2.4.2.1). Catalysed by purine-nucleoside phosphorylase: KXZ72_06895.
* AMP <=> Adenine. AMP + Diphosphate <=> Adenine + 5-Phospho-alpha-D-ribose 1-diphosphate (R00190, EC 2.4.2.7). Catalysed by adenine phosphoribosyltransferase: KXZ72_05180.
* P1,P4-Bis(5'-adenosyl)tetraphosphate <=> ADP. ADP + ATP <=> Orthophosphate + P1,P4-Bis(5'-adenosyl)tetraphosphate (R00126, EC 2.7.7.53). Catalysed by ATP adenylyltransferase: KXZ72_02400.
* dATP <=> dADP. dATP + Pyruvate <=> dADP + Phosphoenolpyruvate (R01138, EC 2.7.1.40). Catalysed by pyruvate kinase: pyk.
* dADP <=> dAMP. ATP + dAMP <=> ADP + dADP (R01547, EC 2.7.4.3). Catalysed by adenylate kinase: KXZ72_11560.
* dAMP <=> Deoxyadenosine. dAMP + H2O <=> Deoxyadenosine + Orthophosphate (R02088, EC 3.1.3.5). Catalysed by 5'-nucleotidase: KXZ72_10360.
* Deoxyadenosine <=> Deoxyinosine. Deoxyadenosine + H2O <=> Deoxyinosine + Ammonia (R02556, EC 3.5.4.4). Catalysed by adenosine deaminase: KXZ72_07045.
* Deoxyadenosine <=> Adenine. Deoxyadenosine + Orthophosphate <=> Adenine + 2-Deoxy-D-ribose 1-phosphate (R02557, EC 2.4.2.1). Catalysed by purine-nucleoside phosphorylase: KXZ72_06895.
* Dimethyl sulfone <=> Methanesulfonic acid. Dimethyl sulfone + 2 Reduced FMN + 2 Oxygen <=> Methanesulfonic acid + Formaldehyde + 2 FMN + 2 H2O (R10203, EC 1.14.14.35). Catalysed by dimethylsulfone monooxygenase: sfnG (KXZ72_07825).
* Methanesulfonic acid <=> Sulfite. Methanesulfonic acid + Reduced FMN + Oxygen <=> FMN + Sulfite + H2O + Formaldehyde (R10206, EC 1.14.14.34, 1.14.14.5). Catalysed by FMN reductase: KXZ72_05155.
* 1-(5'-Phosphoribosyl)-5-amino-4-imidazolecarboxamide <=> 5-Amino-4-imidazolecarboxyamide. 1-(5'-Phosphoribosyl)-5-amino-4-imidazolecarboxamide + Diphosphate <=> 5-Amino-4-imidazolecarboxyamide + 5-Phospho-alpha-D-ribose 1-diphosphate (R04378, EC 2.4.2.7). Catalysed by adenine phosphoribosyltransferase: KXZ72_05180.
* Inosine <=> Hypoxanthine. Inosine + H2O <=> Hypoxanthine + D-Ribose (R01770, EC 3.2.2.2). Catalysed by inosine/uridine nucleosidase: KXZ72_14180.
* Hypoxanthine <=> Adenine. Adenine + H2O <=> Hypoxanthine + Ammonia (R01244, EC 3.5.4.2). Catalysed by adenine deaminase: add (KXZ72_06795), KXZ72_09795.
* Hypoxanthine <=> Deoxyinosine. Deoxyinosine + Orthophosphate <=> Hypoxanthine + 2-Deoxy-D-ribose 1-phosphate (R02748, EC 2.4.2.1). Catalysed by purine-nucleoside phosphorylase: KXZ72_06895.
* IMP <=> Hypoxanthine. IMP + Diphosphate <=> Hypoxanthine + 5-Phospho-alpha-D-ribose 1-diphosphate (R01132, EC 2.4.2.8). Catalysed by hypoxanthine phosphoribosyltransferase: hpt.
* Dimethylallyl diphosphate <=> tRNA containing 6-isopentenyladenosine. Dimethylallyl diphosphate + tRNA adenine <=> Diphosphate + tRNA containing 6-isopentenyladenosine (R01122, EC 2.5.1.75). Catalysed by tRNA dimethylallyltransferase: miaA (KXZ72_04850).
* 3-Methyl-2-oxobutanoic acid <=> L-Valine. L-Valine + Pyruvate <=> 3-Methyl-2-oxobutanoic acid + L-Alanine (R01215, EC 2.6.1.66). Catalysed by alanine-synthesizing transaminase: KXZ72_02810.
* 3-Methyl-2-oxobutanoic acid <=> [Dihydrolipoyllysine-residue (2-methylpropanoyl)transferase] S-(2-methylpropanoyl)dihydrolipoyllysine. 3-Methyl-2-oxobutanoic acid + Enzyme N6-(lipoyl)lysine <=> [Dihydrolipoyllysine-residue (2-methylpropanoyl)transferase] S-(2-methylpropanoyl)dihydrolipoyllysine + CO2 (R01701, EC 1.2.4.4). Catalysed by 2-oxoisovalerate dehydrogenase E1 component subunit alpha: KXZ72_09935; 2-oxoisovalerate dehydrogenase E1 component subunit beta: KXZ72_09940; 2-oxoisovalerate dehydrogenase E1 component: KXZ72_09320.
* 2-Oxobutanoate <=> 2-(alpha-Hydroxypropyl)thiamine diphosphate. 2-Oxobutanoate + Thiamin diphosphate <=> 2-(alpha-Hydroxypropyl)thiamine diphosphate + CO2 (R10996, EC 1.2.4.4). Catalysed by 2-oxoisovalerate dehydrogenase E1 component subunit alpha: KXZ72_09935; 2-oxoisovalerate dehydrogenase E1 component subunit beta: KXZ72_09940; 2-oxoisovalerate dehydrogenase E1 component: KXZ72_09320.
* 2-(alpha-Hydroxypropyl)thiamine diphosphate <=> Enzyme N6-(S-propyldihydrolipoyl)lysine. 2-(alpha-Hydroxypropyl)thiamine diphosphate + Enzyme N6-(lipoyl)lysine <=> Enzyme N6-(S-propyldihydrolipoyl)lysine + Thiamin diphosphate (R10997, EC 1.2.4.4). Catalysed by 2-oxoisovalerate dehydrogenase E1 component subunit alpha: KXZ72_09935; 2-oxoisovalerate dehydrogenase E1 component subunit beta: KXZ72_09940; 2-oxoisovalerate dehydrogenase E1 component: KXZ72_09320.
* (S)-3-Methyl-2-oxopentanoic acid <=> [Dihydrolipoyllysine-residue (2-methylpropanoyl)transferase] S-(2-methylbutanoyl)dihydrolipoyllysine. (S)-3-Methyl-2-oxopentanoic acid + Enzyme N6-(lipoyl)lysine <=> [Dihydrolipoyllysine-residue (2-methylpropanoyl)transferase] S-(2-methylbutanoyl)dihydrolipoyllysine + CO2 (R04225, EC 1.2.4.4). Catalysed by 2-oxoisovalerate dehydrogenase E1 component subunit alpha: KXZ72_09935; 2-oxoisovalerate dehydrogenase E1 component subunit beta: KXZ72_09940; 2-oxoisovalerate dehydrogenase E1 component: KXZ72_09320.
* (S)-2-Methylbutanoyl-CoA <=> [Dihydrolipoyllysine-residue (2-methylpropanoyl)transferase] S-(2-methylbutanoyl)dihydrolipoyllysine. (S)-2-Methylbutanoyl-CoA + Enzyme N6-(dihydrolipoyl)lysine <=> CoA + [Dihydrolipoyllysine-residue (2-methylpropanoyl)transferase] S-(2-methylbutanoyl)dihydrolipoyllysine (R03174, EC 2.3.1.168). Catalysed by 2-oxoisovalerate dehydrogenase E2 component (dihydrolipoyl transacylase): KXZ72_09945.
* alpha-D-Glucose <=> D-Fructose (R00878, EC 5.3.1.5). Catalysed by xylose isomerase: xylA (KXZ72_07625).
* D-Fructose <=> D-Fructose 6-phosphate. ATP + D-Fructose <=> ADP + D-Fructose 6-phosphate (R00760, EC 2.7.1.4). Catalysed by fructokinase: KXZ72_08535, KXZ72_14590.
* D-Fructose 1-phosphate <=> Glycerone phosphate. D-Fructose 1-phosphate <=> Glycerone phosphate + D-Glyceraldehyde (R02568, EC 4.1.2.13). Catalysed by fructose-bisphosphate aldolase, class II: fbaA.
* alpha-D-Glucose <=> beta-D-Glucose (R01602, EC 5.1.3.3). Catalysed by aldose 1-epimerase: KXZ72_12335.
* beta-D-Glucose <=> beta-D-Glucose 6-phosphate. ATP + beta-D-Glucose <=> ADP + beta-D-Glucose 6-phosphate (R01600, EC 2.7.1.2). Catalysed by glucokinase: KXZ72_03740, KXZ72_06375, KXZ72_08495, KXZ72_08590.
* beta-D-Glucose <=> beta-D-Glucose 6-phosphate. Polyphosphate + beta-D-Glucose <=> Polyphosphate + beta-D-Glucose 6-phosphate (R02187, EC 2.7.1.63). Catalysed by polyphosphate glucokinase: KXZ72_01975.
* CTP <=> CMP. CTP + H2O <=> CMP + Diphosphate (R00515, EC 3.6.1.-). Catalysed by nucleoside triphosphate pyrophosphatase: KXZ72_06875.
* CMP <=> Cytidine. CMP + H2O <=> Cytidine + Orthophosphate (R00511, EC 3.1.3.5). Catalysed by 5'-nucleotidase: KXZ72_10360.
* Cytidine <=> Uridine. Cytidine + H2O <=> Uridine + Ammonia (R01878, EC 3.5.4.5). Catalysed by cytidine deaminase: KXZ72_08400.
* Uridine <=> Uracil. Uridine + H2O <=> Uracil + D-Ribose (R01080, EC 3.2.2.3). Catalysed by inosine/uridine nucleosidase: KXZ72_14180.
* CDP <=> CMP. ATP + CMP <=> ADP + CDP (R00512, EC 2.7.4.25). Catalysed by CMP/dCMP kinase: cmk (KXZ72_05945).
* dCTP <=> dUTP. dCTP + H2O <=> dUTP + Ammonia (R02325, EC 3.5.4.13). Catalysed by dCTP deaminase: dcd (KXZ72_10125).
* dUDP <=> dUMP. ATP + dUMP <=> ADP + dUDP (R02098, EC 2.7.4.9). Catalysed by dTMP kinase: tmk.
* L-Serine <=> Dehydroalanine. L-Serine <=> Dehydroalanine + H2O (R00590, EC 4.3.1.17). Catalysed by L-serine dehydratase: KXZ72_09740.
* L-Serine <=> L-Cysteine. L-Serine + Hydrogen sulfide <=> L-Cysteine + H2O (R00891, EC 4.2.1.22). Catalysed by cystathionine beta-synthase: KXZ72_07650.
* L-Serine <=> 5,10-Methylenetetrahydromethanopterin. L-Serine + 5,6,7,8-Tetrahydromethanopterin <=> 5,10-Methylenetetrahydromethanopterin + Glycine + H2O (R09099, EC 2.1.2.1). Catalysed by glycine hydroxymethyltransferase: KXZ72_12315.
* D-Glycerate <=> 2-Hydroxy-3-oxopropanoate. D-Glycerate + NAD+ <=> 2-Hydroxy-3-oxopropanoate + NADH + H+ (R01745, EC 1.1.1.60). Catalysed by 2-hydroxy-3-oxopropionate reductase: KXZ72_08875, KXZ72_12460.
* D-Glycerate <=> 2-Hydroxy-3-oxopropanoate. D-Glycerate + NADP+ <=> 2-Hydroxy-3-oxopropanoate + NADPH + H+ (R01747, EC 1.1.1.60). Catalysed by 2-hydroxy-3-oxopropionate reductase: KXZ72_08875, KXZ72_12460.
* Chitobiose <=> N-Acetyl-D-glucosamine. Chitobiose + H2O <=> 2 N-Acetyl-D-glucosamine (R00022, EC 3.2.1.52). Catalysed by beta-N-acetylhexosaminidase: KXZ72_03420, KXZ72_12005; hexosaminidase: KXZ72_12135, KXZ72_12165.
* Uroporphyrinogen I <=> Coproporphyrinogen I. Uroporphyrinogen I <=> Coproporphyrinogen I + 4 CO2 (R04972, EC 4.1.1.37). Catalysed by uroporphyrinogen decarboxylase: hemE.
* Heme <=> Heme O. Heme + H2O + trans,trans-Farnesyl diphosphate <=> Heme O + Diphosphate (R07411, EC 2.5.1.141). Catalysed by heme o synthase: cyoE (KXZ72_01735), KXZ72_03245.
* Heme O <=> Heme A. Heme O + H2O + 2 Acceptor <=> Heme A + 2 Reduced acceptor (R07412, EC 1.17.99.9). Catalysed by heme a synthase: KXZ72_03240.
* Heme <=> Biliverdin. Heme + 6 Reduced ferredoxin + 3 Oxygen + 6 H+ <=> Biliverdin + Fe2+ + CO + 6 Oxidized ferredoxin + 3 H2O (R11579, EC 1.14.15.20). Catalysed by heme oxygenase (biliverdin-producing, ferredoxin): KXZ72_10045.
* Hydroxyproline <=> L-1-Pyrroline-3-hydroxy-5-carboxylate. Hydroxyproline + NAD+ <=> L-1-Pyrroline-3-hydroxy-5-carboxylate + NADH + H+ (R03291, EC 1.5.1.2). Catalysed by pyrroline-5-carboxylate reductase: proC.
* Hydroxyproline <=> L-1-Pyrroline-3-hydroxy-5-carboxylate. Hydroxyproline + NADP+ <=> L-1-Pyrroline-3-hydroxy-5-carboxylate + NADPH + H+ (R03293, EC 1.5.1.2). Catalysed by pyrroline-5-carboxylate reductase: proC.
* alpha-D-Ribose 1-phosphate <=> D-Ribose 5-phosphate (R01057, EC 5.4.2.2). Catalysed by phosphoglucomutase: pgm.
* UMP <=> UTP. UTP + H2O <=> UMP + Diphosphate (R00662, EC 3.6.1.-). Catalysed by nucleoside triphosphate pyrophosphatase: KXZ72_06875.
* UMP <=> Uridine. UMP + H2O <=> Uridine + Orthophosphate (R00963, EC 3.1.3.5). Catalysed by 5'-nucleotidase: KXZ72_10360.
* UMP <=> Uracil. UMP + Diphosphate <=> Uracil + 5-Phospho-alpha-D-ribose 1-diphosphate (R00966, EC 2.4.2.9). Catalysed by uracil phosphoribosyltransferase: upp (KXZ72_08265); pyrimidine operon attenuation protein / uracil phosphoribosyltransferase: pyrR (KXZ72_02560).
* Thiamin diphosphate <=> Thiamin monophosphate. Thiamin diphosphate + H2O <=> Thiamin monophosphate + Orthophosphate (R00615, EC 3.6.1.-). Catalysed by ribosome biogenesis GTPase / thiamine phosphate phosphatase: rsgA.
* Thiamin diphosphate <=> Thiamin triphosphate. Thiamin diphosphate + ADP <=> Thiamin triphosphate + AMP (R11319, EC 2.7.4.3). Catalysed by adenylate kinase: KXZ72_11560.
* Inositol 1-phosphate <=> myo-Inositol. Inositol 1-phosphate + H2O <=> myo-Inositol + Orthophosphate (R01185, EC 3.1.3.25). Catalysed by myo-inositol-1(or 4)-monophosphatase: KXZ72_02880, KXZ72_07890.
* Menaquinone <=> Menaquinol. Menaquinone + H+ + NADH <=> Menaquinol + NAD+ (R02964, EC 1.6.5.2). Catalysed by NAD(P)H dehydrogenase (quinone): KXZ72_13870; NAD(P)H dehydrogenase (quinone): KXZ72_09005, KXZ72_13275.
* 2-Polyprenyl-6-methoxy-1,4-benzoquinone <=> 2-Polyprenyl-3-methyl-6-methoxy-1,4-benzoquinone. 2-Polyprenyl-6-methoxy-1,4-benzoquinone + S-Adenosyl-L-methionine <=> 2-Polyprenyl-3-methyl-6-methoxy-1,4-benzoquinone + S-Adenosyl-L-homocysteine (R08774). Catalysed by demethylmenaquinone methyltransferase / 2-methoxy-6-polyprenyl-1,4-benzoquinol methylase: KXZ72_08025.
* Links Ubiquinol and Ubiquinone. 2 Ubiquinol + Oxygen + 4 H+ <=> 2 Ubiquinone + 2 H2O + 4 H+ (R11325, EC 7.1.1.7). Catalysed by cytochrome bd ubiquinol oxidase subunit I: KXZ72_01535; cytochrome bd ubiquinol oxidase subunit II: cydB (KXZ72_01540).
* meso-2,6-Diaminoheptanedioate <=> UDP-N-acetylmuramoyl-L-alanyl-gamma-D-glutamyl-meso-2,6-diaminopimelate. ATP + UDP-N-acetylmuramoyl-L-alanyl-D-glutamate + meso-2,6-Diaminoheptanedioate <=> ADP + Orthophosphate + UDP-N-acetylmuramoyl-L-alanyl-gamma-D-glutamyl-meso-2,6-diaminopimelate (R02788, EC 6.3.2.13). Catalysed by UDP-N-acetylmuramoyl-L-alanyl-D-glutamate--2,6-diaminopimelate ligase: KXZ72_05520.
* UDP-N-acetylmuramoyl-L-alanyl-gamma-D-glutamyl-meso-2,6-diaminopimelate <=> UDP-N-acetylmuramoyl-L-alanyl-D-glutamyl-6-carboxy-L-lysyl-D-alanyl-D-alanine. ATP + UDP-N-acetylmuramoyl-L-alanyl-gamma-D-glutamyl-meso-2,6-diaminopimelate + D-Alanyl-D-alanine <=> ADP + Orthophosphate + UDP-N-acetylmuramoyl-L-alanyl-D-glutamyl-6-carboxy-L-lysyl-D-alanyl-D-alanine (R04617, EC 6.3.2.10). Catalysed by UDP-N-acetylmuramoyl-tripeptide--D-alanyl-D-alanine ligase: KXZ72_03680.
* UDP-N-acetylmuramoyl-L-alanyl-D-glutamyl-6-carboxy-L-lysyl-D-alanyl-D-alanine <=> Undecaprenyl-diphospho-N-acetylmuramoyl-L-alanyl-D-glutamyl-meso-2,6-diaminopimeloyl-D-alanyl-D-alanine. UDP-N-acetylmuramoyl-L-alanyl-D-glutamyl-6-carboxy-L-lysyl-D-alanyl-D-alanine + di-trans,poly-cis-Undecaprenyl phosphate <=> UMP + Undecaprenyl-diphospho-N-acetylmuramoyl-L-alanyl-D-glutamyl-meso-2,6-diaminopimeloyl-D-alanyl-D-alanine (R05630, EC 2.7.8.13). Catalysed by phospho-N-acetylmuramoyl-pentapeptide-transferase: mraY (KXZ72_03675).
* Undecaprenyl-diphospho-N-acetylmuramoyl-L-alanyl-D-glutamyl-meso-2,6-diaminopimeloyl-D-alanyl-D-alanine <=> Undecaprenyl-diphospho-N-acetylmuramoyl-(N-acetylglucosamine)-L-alanyl-D-glutamyl-meso-2,6-diaminopimeloyl-D-alanyl-D-alanine. Undecaprenyl-diphospho-N-acetylmuramoyl-L-alanyl-D-glutamyl-meso-2,6-diaminopimeloyl-D-alanyl-D-alanine + UDP-N-acetyl-alpha-D-glucosamine <=> Undecaprenyl-diphospho-N-acetylmuramoyl-(N-acetylglucosamine)-L-alanyl-D-glutamyl-meso-2,6-diaminopimeloyl-D-alanyl-D-alanine + UDP (R05032, EC 2.4.1.227). Catalysed by UDP-N-acetylglucosamine--N-acetylmuramyl-(pentapeptide) pyrophosphoryl-undecaprenol N-acetylglucosamine transferase: KXZ72_03660.
* UDP-glucose <=> alpha,alpha'-Trehalose 6-phosphate. UDP-glucose + alpha-D-Glucose 6-phosphate <=> UDP + alpha,alpha'-Trehalose 6-phosphate (R02737, EC 2.4.1.15). Catalysed by trehalose 6-phosphate synthase: otsA (KXZ72_14490).
* alpha,alpha'-Trehalose 6-phosphate <=> alpha,alpha-Trehalose. alpha,alpha'-Trehalose 6-phosphate + H2O <=> alpha,alpha-Trehalose + Orthophosphate (R02778, EC 3.1.3.12). Catalysed by trehalose 6-phosphate phosphatase: otsB (KXZ72_14495).
* Cellobiose <=> D-Glucose. Cellobiose + H2O <=> 2 D-Glucose (R00306, EC 3.2.1.21). Catalysed by beta-glucosidase: KXZ72_12725, KXZ72_12895; beta-glucosidase: KXZ72_01775.
* Cellodextrin <=> Cellobiose. Cellodextrin + (n-2) H2O <=> (n-2) D-Glucose + Cellobiose (R02887, EC 3.2.1.21). Catalysed by beta-glucosidase: KXZ72_12725, KXZ72_12895; beta-glucosidase: KXZ72_01775.
* beta-D-Glucoside <=> D-Glucose. beta-D-Glucoside + H2O <=> D-Glucose + ROH (R03527, EC 3.2.1.21). Catalysed by beta-glucosidase: KXZ72_12725, KXZ72_12895; beta-glucosidase: KXZ72_01775.
* D-Glucuronolactone <=> D-Glucarate. D-Glucuronolactone + NAD+ + 2 H2O <=> D-Glucarate + NADH + H+ (R02957, EC 1.2.1.3). Catalysed by aldehyde dehydrogenase (NAD+): KXZ72_13655.
* 2,5-Dioxopentanoate <=> 2-Oxoglutarate. 2,5-Dioxopentanoate + NAD+ + H2O <=> 2-Oxoglutarate + NADH + H+ (R11768, EC 1.2.1.-). Catalysed by alpha-ketoglutaric semialdehyde dehydrogenase: KXZ72_14015.
* O-Succinyl-L-homoserine <=> 2-Oxobutanoate. O-Succinyl-L-homoserine + H2O <=> 2-Oxobutanoate + Succinate + Ammonia (R00999, EC 2.5.1.48). Catalysed by cystathionine gamma-synthase: KXZ72_07645.
* O-Succinyl-L-homoserine <=> L-Homocysteine. O-Succinyl-L-homoserine + Hydrogen sulfide <=> L-Homocysteine + Succinate (R01288, EC 2.5.1.48). Catalysed by cystathionine gamma-synthase: KXZ72_07645.
* Indole-3-acetaldehyde <=> Indole-3-acetate. Indole-3-acetaldehyde + NAD+ + H2O <=> Indole-3-acetate + NADH + H+ (R02678, EC 1.2.1.3). Catalysed by aldehyde dehydrogenase (NAD+): KXZ72_13655.
* (Indol-3-yl)acetamide <=> Indole-3-acetate. (Indol-3-yl)acetamide + H2O <=> Indole-3-acetate + Ammonia (R03096, EC 3.5.1.4). Catalysed by amidase: KXZ72_05555, KXZ72_06225.
* 3-Hydroxyanthranilate <=> Cinnavalininate. 2 3-Hydroxyanthranilate + 4 Oxygen <=> Cinnavalininate + 2 Superoxide + 2 Hydrogen peroxide + 2 H+ (R02670, EC 1.11.1.6). Catalysed by catalase: KXZ72_06585.
* Nicotinate D-ribonucleotide <=> Nicotinate. Nicotinate D-ribonucleotide + Diphosphate + ADP + Orthophosphate <=> Nicotinate + 5-Phospho-alpha-D-ribose 1-diphosphate + ATP + H2O + H+ (R01724, EC 6.3.4.21). Catalysed by nicotinate phosphoribosyltransferase: KXZ72_14330.
* Nicotinate <=> Nicotinamide. Nicotinamide + H2O <=> Nicotinate + Ammonia (R01268, EC 3.5.1.19). Catalysed by nicotinamidase/pyrazinamidase: KXZ72_07295.
* Nicotinate D-ribonucleotide <=> Deamino-NAD+. Deamino-NAD+ + H2O <=> AMP + Nicotinate D-ribonucleotide (R03004, EC 3.6.1.22). Catalysed by NAD+ diphosphatase: nudC (KXZ72_14210).
* Nicotinate D-ribonucleotide <=> Nicotinate D-ribonucleoside. Nicotinate D-ribonucleotide + H2O <=> Nicotinate D-ribonucleoside + Orthophosphate (R03346, EC 3.1.3.5). Catalysed by 5'-nucleotidase: KXZ72_10360.
* Nicotinate D-ribonucleoside <=> Nicotinate. Nicotinate D-ribonucleoside + Orthophosphate <=> Nicotinate + alpha-D-Ribose 1-phosphate + H+ (R02295, EC 2.4.2.1). Catalysed by purine-nucleoside phosphorylase: KXZ72_06895.
* NAD+ <=> NADP+. ATP + NAD+ <=> ADP + NADP+ (R00104, EC 2.7.1.23). Catalysed by NAD+ kinase: KXZ72_06025.
* dGDP <=> dGTP. dGTP + Pyruvate <=> dGDP + Phosphoenolpyruvate (R01858, EC 2.7.1.40). Catalysed by pyruvate kinase: pyk.
* dGDP <=> dGMP. ATP + dGMP <=> ADP + dGDP (R02090, EC 2.7.4.8). Catalysed by guanylate kinase: gmk.
* dCDP <=> dCMP. ATP + dCMP <=> ADP + dCDP (R01665, EC 2.7.4.25). Catalysed by CMP/dCMP kinase: cmk.
* Links Enzyme N6-(lipoyl)lysine + 4-Methyl-2-oxopentanoate and [Dihydrolipoyllysine-residue (2-methylpropanoyl)transferase] S-(3-methylbutanoyl)dihydrolipoyllysine. 4-Methyl-2-oxopentanoate + Enzyme N6-(lipoyl)lysine <=> [Dihydrolipoyllysine-residue (2-methylpropanoyl)transferase] S-(3-methylbutanoyl)dihydrolipoyllysine + CO2 (R01702, EC 1.2.4.4). Catalysed by 2-oxoisovalerate dehydrogenase E1 component subunit alpha: KXZ72_09935; 2-oxoisovalerate dehydrogenase E1 component subunit beta: KXZ72_09940; 2-oxoisovalerate dehydrogenase E1 component: KXZ72_09320.
* L-Alanine <=> D-Alanine (R00401, EC 5.1.1.1). Catalysed by alanine racemase: alr (KXZ72_11680), alr (KXZ72_12040).
* 2,3-Dihydroxytoluene <=> 2-Hydroxy-6-keto-2,4-heptadienoate. 2,3-Dihydroxytoluene + Oxygen <=> 2-Hydroxy-6-keto-2,4-heptadienoate (R04089, EC 1.13.11.2). Catalysed by catechol 2,3-dioxygenase: KXZ72_07830.
* 4-Guanidinobutanamide <=> 4-Guanidinobutanoate. 4-Guanidinobutanamide + H2O <=> 4-Guanidinobutanoate + Ammonia (R03180, EC 3.5.1.4). Catalysed by amidase: KXZ72_05555, KXZ72_06225.
* Indole <=> L-Tryptophan. L-Serine + Indole <=> L-Tryptophan + H2O (R00674, EC 4.2.1.20). Catalysed by tryptophan synthase alpha chain: trpA; tryptophan synthase beta chain: trpB.
* Pyridoxamine phosphate <=> Pyridoxamine. ATP + Pyridoxamine <=> ADP + Pyridoxamine phosphate (R02493, EC 2.7.1.35). Catalysed by pyridoxine kinase: thiD.
* D-Gluconic acid <=> 6-Phospho-D-gluconate. ATP + D-Gluconic acid <=> ADP + 6-Phospho-D-gluconate (R01737, EC 2.7.1.12). Catalysed by gluconokinase: KXZ72_08115.
* O-Phospho-L-serine <=> L-Cysteine. O-Phospho-L-serine + Hydrogen sulfide <=> L-Cysteine + Orthophosphate (R07274, EC 2.5.1.47). Catalysed by cysteine synthase: cysK, KXZ72_09215.
* Thiamine <=> 5-(2-Hydroxyethyl)-4-methylthiazole + 4-Amino-5-hydroxymethyl-2-methylpyrimidine. Thiamine + H2O <=> 4-Amino-5-hydroxymethyl-2-methylpyrimidine + 5-(2-Hydroxyethyl)-4-methylthiazole + H+ (R02133, EC 3.5.99.2). Catalysed by thiaminase (transcriptional activator TenA): KXZ72_00220.
* 4-Amino-5-aminomethyl-2-methylpyrimidine <=> 4-Amino-5-hydroxymethyl-2-methylpyrimidine. 4-Amino-5-aminomethyl-2-methylpyrimidine + H2O <=> 4-Amino-5-hydroxymethyl-2-methylpyrimidine + Ammonia (R09993, EC 3.5.99.2). Catalysed by thiaminase (transcriptional activator TenA): KXZ72_00220.
* Tryptamine <=> Indole-3-acetaldehyde. Tryptamine + H2O + Oxygen <=> Indole-3-acetaldehyde + Ammonia + Hydrogen peroxide (R02173, EC 1.4.3.4). Catalysed by monoamine oxidase: KXZ72_04685.
* Thymine <=> Thymidine. Thymidine + Orthophosphate <=> Thymine + 2-Deoxy-D-ribose 1-phosphate (R01570, EC 2.4.2.4). Catalysed by thymidine phosphorylase: KXZ72_07050.
* Thymidine <=> dTMP. ATP + Thymidine <=> ADP + dTMP (R01567, EC 2.7.1.21). Catalysed by thymidine kinase: KXZ72_07475.
* dTTP <=> dTMP. dTTP + H2O <=> dTMP + Diphosphate (R11323, EC 3.6.1.-). Catalysed by nucleoside triphosphate pyrophosphatase: KXZ72_06875.
* Thymidine <=> dTMP. dTMP + H2O <=> Thymidine + Orthophosphate (R01569, EC 3.1.3.5). Catalysed by 5'-nucleotidase: KXZ72_10360.
* 3-Oxopimeloyl-CoA <=> Glutaryl-CoA. 3-Oxopimeloyl-CoA + CoA <=> Glutaryl-CoA + Acetyl-CoA (R05586, EC 2.3.1.16). Catalysed by acetyl-CoA acyltransferase: KXZ72_02180.
* Biotin <=> Biotinyl-5'-AMP. ATP + Biotin <=> Diphosphate + Biotinyl-5'-AMP (R01074, EC 6.3.4.15). Catalysed by BirA family transcriptional regulator, biotin operon repressor / biotin---[acetyl-CoA-carboxylase] ligase: KXZ72_06840.
* Biotinyl-5'-AMP <=> Holo-[carboxylase]. Biotinyl-5'-AMP + Apo-[carboxylase] <=> AMP + Holo-[carboxylase] (R05145, EC 6.3.4.15). Catalysed by BirA family transcriptional regulator, biotin operon repressor / biotin---[acetyl-CoA-carboxylase] ligase: KXZ72_06840.
* HCO3- <=> CO2. HCO3- + H+ <=> CO2 + H2O (R10092, EC 4.2.1.1). Catalysed by carbonic anhydrase: KXZ72_13805.
* Starch <=> Dextrin. Starch <=> Dextrin + Maltose (R02112, EC 3.2.1.1). Catalysed by maltose alpha-D-glucosyltransferase / alpha-amylase: treS (KXZ72_03090).
* Maltodextrin <=> Maltose. Maltodextrin + H2O <=> Maltose (R11262, EC 3.2.1.1). Catalysed by maltose alpha-D-glucosyltransferase / alpha-amylase: treS.
* Maltose <=> alpha,alpha-Trehalose (R01557, EC 5.4.99.16). Catalysed by maltose alpha-D-glucosyltransferase / alpha-amylase: treS.
* Naringenin <=> Naringenin 7-O-beta-D-glucoside. Naringenin 7-O-beta-D-glucoside + H2O <=> Naringenin + beta-D-Glucose (R13081, EC 3.2.1.21). Catalysed by beta-glucosidase: KXZ72_12725, KXZ72_12895; beta-glucosidase: KXZ72_01775.
* Tyramine <=> 4-Hydroxyphenylacetaldehyde. Tyramine + H2O + Oxygen <=> 4-Hydroxyphenylacetaldehyde + Ammonia + Hydrogen peroxide (R02382, EC 1.4.3.4). Catalysed by monoamine oxidase: KXZ72_04685.
* (S)-4-Hydroxymandelonitrile <=> Dhurrin. Dhurrin + H2O <=> (S)-4-Hydroxymandelonitrile + beta-D-Glucose (R10035, EC 3.2.1.21). Catalysed by beta-glucosidase: KXZ72_12725, KXZ72_12895; beta-glucosidase: KXZ72_01775.
* Reduced FMN <=> FMN. Reduced FMN + NADP+ <=> FMN + NADPH + H+ (R05706, EC 1.5.1.38). Catalysed by FMN reductase: KXZ72_05155.
* 2-Hydroxyhepta-2,4-dienedioate <=> 2,4-Dihydroxyhept-2-enedioate. 2-Hydroxyhepta-2,4-dienedioate + H2O <=> 2,4-Dihydroxyhept-2-enedioate (R06897, EC 4.2.1.-). Catalysed by 2-oxo-hept-3-ene-1,7-dioate hydratase: hpaH (KXZ72_12220).
* 2-Oxohept-3-enedioate <=> 2,4-Dihydroxyhept-2-enedioate. 2-Oxohept-3-enedioate + H2O <=> 2,4-Dihydroxyhept-2-enedioate (R04132, EC 4.2.1.-). Catalysed by 2-oxo-hept-3-ene-1,7-dioate hydratase: hpaH.
* Trimethylamine <=> Trimethylamine N-oxide. Trimethylamine + NADPH + H+ + Oxygen <=> Trimethylamine N-oxide + NADP+ + H2O (R05623, EC 1.14.13.148). Catalysed by trimethylamine monooxygenase: KXZ72_13180.
* Dopamine <=> 3,4-Dihydroxyphenylacetaldehyde. Dopamine + H2O + Oxygen <=> 3,4-Dihydroxyphenylacetaldehyde + Ammonia + Hydrogen peroxide (R04300, EC 1.4.3.4). Catalysed by monoamine oxidase: KXZ72_04685.
* 3-Methoxytyramine <=> 3-Methoxy-4-hydroxyphenylacetaldehyde. 3-Methoxytyramine + H2O + Oxygen <=> 3-Methoxy-4-hydroxyphenylacetaldehyde + Hydrogen peroxide + Ammonia (R04890, EC 1.4.3.4). Catalysed by monoamine oxidase: KXZ72_04685.
* 5-Oxoproline <=> L-Glutamate. ATP + 5-Oxoproline + 2 H2O <=> ADP + Orthophosphate + L-Glutamate (R00251, EC 3.5.2.9). Catalysed by 5-oxoprolinase (ATP-hydrolysing) subunit A: KXZ72_04925.
* Propanoate <=> Propanoyl-CoA. ATP + Propanoate + CoA <=> AMP + Diphosphate + Propanoyl-CoA (R00925, EC 6.2.1.1). Catalysed by acetyl-CoA synthetase: KXZ72_04115, acs.
* Propanoate <=> Propanoyl phosphate. ATP + Propanoate <=> ADP + Propanoyl phosphate (R01353, EC 2.7.2.1). Catalysed by acetate kinase: KXZ72_07550.
* D-Tagatose 6-phosphate <=> D-Tagatose 1,6-bisphosphate. D-Tagatose 6-phosphate + ATP <=> D-Tagatose 1,6-bisphosphate + ADP (R03236, EC 2.7.1.11). Catalysed by ATP-dependent phosphofructokinase / diphosphate-dependent phosphofructokinase: KXZ72_05340.
* D-Tagatose 1,6-bisphosphate <=> D-Glyceraldehyde 3-phosphate. D-Tagatose 1,6-bisphosphate <=> Glycerone phosphate + D-Glyceraldehyde 3-phosphate (R01069, EC 4.1.2.40). Catalysed by tagatose 1,6-diphosphate aldolase GatY/KbaY: KXZ72_04790.
